De Novo Triacylglycerol Biosynthesis TG(16:1(9Z)/18:4(6Z,9Z,12Z,15Z)/18:1(11Z)) (SMP0154638)

Organism: Bos taurus
Category: Metabolite Pathway / Metabolic
Propagated by homology from SMP0021571

Summary
A triglyceride (TG, triacylglycerol, TAG, or triacylglyceride) is an ester derived from glycerol and three fatty acids. Triglycerides are the main constituents of body fat in humans and other animals, as well as vegetable fat. They are also present in the blood to enable the bidirectional transference of adipose fat and blood glucose from the liver, and are a major component of human skin oils. (Wikipedia) De novo biosynthesis of triglycerides is also known as the phosphatidic acid pathway, and it is mainly associated with the liver and adipose tissue. All membrane-localized enzymes are coloured dark green in the image. First, dihydroxyacetone phosphate (or glycerone phosphate) from glycolysis is used by the cytosolic enzyme glycerol-3-phosphate dehydrogenase [NAD(+)] to synthesize sn-glycerol 3-phosphate. Second, the mitochondrial outer membrane enzyme glycerol-3-phosphate acyltransferase esterifies an acyl-group to the sn-1 position of sn-glycerol 3-phosphate to form 1-acyl-sn-glycerol 3-phosphate (lysophosphatidic acid or LPA). The next three steps are localized to the endoplasmic reticulum membrane. The enzyme 1-acyl-sn-glycerol-3-phosphate acyltransferase converts LPA into phosphatidic acid (1,2-diacyl-sn-glycerol 3-phosphate) by esterifying an acyl-group to the sn-2 position of the glycerol backbone. Next, magnesium-dependent phosphatidate phosphatase catalyzes the conversion of phosphatidic acid into diacylglycerol. Last, the enzyme diacylglycerol O-acyltransferase synthesizes triacylglycerol from diacylglycerol and a fatty acyl-CoA.

Reactions among these elements
1. Dihydroxyacetone phosphate + NADH => Glycerol 3-phosphate + NAD; catalysed by Glycerol-3-phosphate dehydrogenase [NAD(+)], cytoplasmic (GPD1)
2. Palmitoleyl-CoA + Glycerol 3-phosphate => Coenzyme A + LysoPA(16:1(9Z)/0:0); catalysed by Glycerol-3-phosphate acyltransferase (GNPAT), glycerol-3-phosphate acyltransferase
3. LysoPA(16:1(9Z)/0:0) + Stearidonoyl-CoA => Coenzyme A + PA(16:1(9Z)/18:4(6Z,9Z,12Z,15Z)); catalysed by 1-Acyl-sn-glycerol-3-phosphate acyltransferase (AGPAT1)
4. PA(16:1(9Z)/18:4(6Z,9Z,12Z,15Z)) + Water => DG(16:1(9Z)/18:4(6Z,9Z,12Z,15Z)/0:0) + Phosphate; catalysed by Phosphatidate phosphatase
5. DG(16:1(9Z)/18:4(6Z,9Z,12Z,15Z)/0:0) + cis-Vaccenoyl-CoA => TG(16:1(9Z)/18:4(6Z,9Z,12Z,15Z)/18:1(11Z)) + Coenzyme A; catalysed by Diacylglycerol O-acyltransferase

Proteins
Glycerol-3-phosphate dehydrogenase [NAD(+)], cytoplasmic (GPD1, Q5EA88)

Metabolites
cis-Vaccenoyl-CoA; Coenzyme A; DG(16:1(9Z)/18:4(6Z,9Z,12Z,15Z)/0:0); Dihydroxyacetone phosphate; Glycerol 3-phosphate; Hydrogen Ion; LysoPA(16:1(9Z)/0:0); NAD; NADH; PA(16:1(9Z)/18:4(6Z,9Z,12Z,15Z)); Palmitoleyl-CoA; Phosphate; Stearidonoyl-CoA; TG(16:1(9Z)/18:4(6Z,9Z,12Z,15Z)/18:1(11Z)); Water

References
PMID 16305752, PMID 16276094, PMID 11860120, PMID 19393038, PMID 11827942, PMID 12077321